Nicotinate and nicotinamide metabolism in an organism or community that the file does not name
Subsystem of bin12.fa_assembly.RAST.mdl (vicru93/Community-scale-metabolic-modelling-in-AD), a genome-scale metabolic model of an organism or community that the file does not name. It holds 13 reactions and 20 genes.
The model file names no subsystems; reactions are grouped by the subsystem or pathway that their identifiers have in BiGG, VMH, KEGG or MetaCyc, so a group may be only a fragment of its pathway.

reaction | equation | compartment | EC | gene rule | PMID
L-aspartate:NAD+ oxidoreductase (deaminating) | NAD + L-Aspartate => NADH + 2 H+ + Iminoaspartate | cytosol | 1.4.1.21 | bin12.fa_assembly.RAST.CDS.2084_mRNA and bin12.fa_assembly.RAST.CDS.2084 | -
glycerone phosphate:iminosuccinate alkyltransferase (cyclizing) | Glycerone-phosphate + Iminoaspartate => 2 H2O + Phosphate + Quinolinate | cytosol | 2.5.1.72 | bin12.fa_assembly.RAST.CDS.23_mRNA and bin12.fa_assembly.RAST.CDS.23 | -
Nicotinate-nucleotide:pyrophosphate phosphoribosyltransferase (carboxylating) | H+ + PRPP + Quinolinate => CO2 + PPi + Nicotinate ribonucleotide | cytosol | 2.4.2.19 | bin12.fa_assembly.RAST.CDS.881 and bin12.fa_assembly.RAST.CDS.881_mRNA | -
Nicotinate D-ribonucleotide phosphohydrolase | H2O + Nicotinate ribonucleotide => Phosphate + Nicotinate D-ribonucleoside | cytosol | 3.1.3.5 | bin12.fa_assembly.RAST.CDS.2150 and bin12.fa_assembly.RAST.CDS.2150_mRNA | -
Nicotinate D-ribonucleotide:diphosphate phosphoribosyltransferase | PPi + Nicotinate ribonucleotide <=> PRPP + Niacin | cytosol | 2.4.2.11 | bin12.fa_assembly.RAST.CDS.1637 and bin12.fa_assembly.RAST.CDS.1637_mRNA | -
nicotinic acid mononucleotide pyrophosphorylase | H2O + ATP + PRPP + Niacin => ADP + Phosphate + PPi + H+ + Nicotinate ribonucleotide | cytosol | 2.4.2.11, 6.3.4.21 | bin12.fa_assembly.RAST.CDS.1637 and bin12.fa_assembly.RAST.CDS.1637_mRNA | -
Deamino-NAD+ nucleotidohydrolase | AMP + 2 H+ + Nicotinate ribonucleotide => H2O + Deamido-NAD | cytosol | 3.6.1.9, 3.6.1.22 | - | -
deamido-NAD+:ammonia ligase (AMP-forming) | ATP + NH3 + Deamido-NAD => NAD + PPi + AMP + 2 H+ | cytosol | 6.3.1.5, 6.3.5.1 | bin12.fa_assembly.RAST.CDS.1886 and bin12.fa_assembly.RAST.CDS.1886_mRNA | -
NAD+ phosphohydrolase | H2O + NAD => AMP + 2 H+ + Nicotinamide ribonucleotide | cytosol | 3.6.1.9, 3.6.1.22 | bin12.fa_assembly.RAST.CDS.1861 and bin12.fa_assembly.RAST.CDS.1861_mRNA | -
Nicotinamide ribonucleotide phosphohydrolase | H2O + Nicotinamide ribonucleotide => Phosphate + N-Ribosylnicotinamide | cytosol | 3.1.3.5 | bin12.fa_assembly.RAST.CDS.2150 and bin12.fa_assembly.RAST.CDS.2150_mRNA | -
ATP:nicotinamide-nucleotide adenylyltransferase | ATP + Nicotinamide ribonucleotide => NAD + PPi | cytosol | 2.7.7.1, 2.7.7.18 | bin12.fa_assembly.RAST.CDS.1029_mRNA and bin12.fa_assembly.RAST.CDS.194_mRNA and bin12.fa_assembly.RAST.CDS.194 and bin12.fa_assembly.RAST.CDS.1029 | -
L-aspartate:NADP+ oxidoreductase (deaminating) | NADP + L-Aspartate => NADPH + 2 H+ + Iminoaspartate | cytosol | 1.4.1.21 | bin12.fa_assembly.RAST.CDS.2084_mRNA and bin12.fa_assembly.RAST.CDS.2084 | -
ATP:NAD+ 2'-phosphotransferase | ATP + NAD <=> NADP + ADP + H+ | cytosol | 2.7.1.23 | bin12.fa_assembly.RAST.CDS.1097 and bin12.fa_assembly.RAST.CDS.1097_mRNA | -